Arginine and proline metabolism in Synechocystis sp. PCC 6803
Subsystem of iJN678 (SBRG/bigg_models_data), a genome-scale metabolic model of Synechocystis sp. PCC 6803. It holds 31 reactions and 29 genes.

1. Aminobutyraldehyde dehydrogenase, EC 1.2.1.19
   NAD+ + H2O + 4-Aminobutanal -> 2 H+ + NADH + 4-Aminobutanoate  (cytosplasm)
   Genes: slr0091

2. amidase, EC 3.5.1.4
   H2O + 4-Guanidinobutanamide -> Ammonium + 4-Guanidinobutanoate  (cytosplasm)
   Genes: sll0828

3. arginine decarboxylase, EC 4.1.1.19
   H+ + L-Arginine -> CO2 + Agmatine  (cytosplasm)
   Genes: (slr0662) or (slr1312)

4. agmatinase, EC 3.5.3.11
   H2O + Agmatine -> Putrescine + Urea  (cytosplasm)
   Genes: (sll1077) or (sll0228)

5. spermidine synthase, EC 2.5.1.16
   Putrescine + S-Adenosylmethioninamine -> H+ + 5-Methylthioadenosine + Spermidine  (cytosplasm)

6. Arginyl-tRNA synthetase, EC 6.1.1.19
   ATP + L-Arginine + tRNA(Arg) -> Diphosphate + AMP + L-Arginyl-tRNA(Arg)  (cytosplasm)
   Genes: sll0502

7. glycine hydroxymethyltransferase, reversible, EC 2.1.2.1
   5,6,7,8-Tetrahydrofolate + L-Serine <-> H2O + Glycine + 5,10-Methylenetetrahydrofolate  (cytosplasm)
   Genes: sll1931

8. Glycine Cleavage System, EC 1.4.4.2
   NAD+ + 5,6,7,8-Tetrahydrofolate + Glycine -> NADH + CO2 + Ammonium + 5,10-Methylenetetrahydrofolate  (cytosplasm)
   Genes: slr0293 and sll0171 and slr0879 and slr1096

9. Glycyl-tRNA synthetase, EC 6.1.1.14
   ATP + Glycine + tRNA(Gly) -> Diphosphate + AMP + Glycyl-tRNA(Gly)  (cytosplasm)
   Genes: slr0638 and slr0220

10. L-hydroxyproline reductase (NAD), EC 1.5.1.2
   2 H+ + NADH + L-1-Pyrroline-3-hydroxy-5-carboxylate -> NAD+ + trans-4-Hydroxy-L-proline  (cytosplasm)
   Genes: slr0661

11. L-hydroxyproline reductase (NADP), EC 1.5.1.2
   2 H+ + NADPH + L-1-Pyrroline-3-hydroxy-5-carboxylate -> NADP+ + trans-4-Hydroxy-L-proline  (cytosplasm)
   Genes: slr0661

12. homoserine kinase, EC 2.7.1.39
   ATP + L-Homoserine -> ADP + H+ + O-Phospho-L-homoserine  (cytosplasm)
   Genes: sll1760

13. threonine synthase, EC 4.2.3.1
   H2O + O-Phospho-L-homoserine -> Phosphate + L-Threonine  (cytosplasm)
   Genes: (sll1172) or (sll1688)

14. L-threonine deaminase, EC 4.3.1.19
   L-Threonine -> Ammonium + 2-Oxobutanoate  (cytosplasm)
   Genes: slr2072

15. Threonyl-tRNA synthetase, EC 6.1.1.3
   ATP + L-Threonine + tRNA(Thr) -> Diphosphate + AMP + L-Threonyl-tRNA(Thr)  (cytosplasm)
   Genes: sll0078

16. N4-Acetylaminobutanal_NAD+ oxidoreductase, EC 1.2.1.3
   NAD+ + H2O + N4-Acetylaminobutanal -> 2 H+ + NADH + 4-Acetamidobutanoate  (cytosplasm)
   Genes: slr0091

17. phosphoglycerate dehydrogenase reversible, EC 1.1.1.95
   NAD+ + 3-Phospho-D-glycerate -> H+ + NADH + 3-Phosphohydroxypyruvate  (cytosplasm)
   Genes: sll1908

18. L-1-pyrroline-3-hydroxy-5-carboxylate dehydrogenase, EC 1.5.1.12
   NAD+ + 2 H2O + L-1-Pyrroline-3-hydroxy-5-carboxylate -> H+ + NADH + L-erythro-4-Hydroxyglutamate  (cytosplasm)
   Genes: sll1561

19. L-erythro-4-Hydroxyglutamate_2-oxoglutarate aminotransferase, EC 2.6.1.1
   2-Oxoglutarate + L-erythro-4-Hydroxyglutamate -> L-Glutamate + 4-Hydroxy-2-oxoglutarate  (cytosplasm)
   Genes: (sll0402) or (sll0480) or (slr0036)

20. L-Arginine deiminase, EC 3.5.3.6
   H2O + L-Arginine -> Ammonium + L-Citrulline  (cytosplasm)
   Genes: sll1336

21. L-serine ammonia-lyase, EC 4.3.1.19
   L-Serine -> Pyruvate + Ammonium  (cytosplasm)
   Genes: slr2072

22. Seryl-tRNA synthetase, EC 6.1.1.11
   ATP + L-Serine + tRNA(Ser) -> Diphosphate + AMP + L-Seryl-tRNA(Ser)  (cytosplasm)
   Genes: slr1703

23. adenosylmethionine decarboxylase, EC 4.1.1.50
   H+ + S-Adenosyl-L-methionine -> CO2 + S-Adenosylmethioninamine  (cytosplasm)

24. arginase, EC 3.5.3.1
   H2O + L-Arginine -> Urea + Ornithine  (cytosplasm)
   Genes: sml0007

25. ornithine transaminase, EC 2.6.1.13
   2-Oxoglutarate + Ornithine -> L-Glutamate + L-Glutamate 5-semialdehyde  (cytosplasm)

26. puta3, EC 1.5.1.12
   NAD+ + H2O + L-Glutamate 5-semialdehyde -> 2 H+ + NADH + L-Glutamate  (cytosplasm)
   Genes: sll1561

27. 1-pyrroline-5-carboxylate dehydrogenase, EC 1.5.1.12
   NAD+ + 2 H2O + 1-Pyrroline-5-carboxylate -> H+ + NADH + L-Glutamate  (cytosplasm)
   Genes: sll1561

28. pyrroline-5-carboxylate reductase(nadph), EC 1.5.1.2
   2 H+ + NADPH + 1-Pyrroline-5-carboxylate -> NADP+ + L-Proline  (cytosplasm)
   Genes: slr0661

29. Proline dehydrogenase, EC 1.5.99.8
   FAD + L-Proline -> H+ + FADH2 + 1-Pyrroline-5-carboxylate  (cytosplasm)
   Genes: sll1561

30. pyrroline-5-carboxylate reductase(nadh), EC 1.5.1.2
   2 H+ + NADH + 1-Pyrroline-5-carboxylate -> NAD+ + L-Proline  (cytosplasm)
   Genes: slr0661

31. Prolyl-tRNA synthetase, EC 6.1.1.15
   ATP + L-Proline + tRNA(Pro) -> Diphosphate + AMP + L-Prolyl-tRNA(Pro)  (cytosplasm)
   Genes: sll1425